One subsystem of 61171.3 (emmamglass/ProbioticsAndWomensHealth), a genome-scale metabolic model of Holdemania filiformis: 8 reactions and 13 genes.
The model file names no subsystems; reactions are grouped by the subsystem or pathway that their identifiers have in BiGG, VMH, KEGG or MetaCyc, so a group may be only a fragment of its pathway.
Gene identifiers with a prefix, such as bthv:CQJ30_17510, appear to be sequence matches in KEGG and can belong to other species.

1. Fructose-Bisphosphate Aldolase, Putative, EC 4.1.2.13
   Glycerone-phosphate + Glyceraldehyde3-phosphate <=> D-fructose-1,6-bisphosphate  (cytosol)
   Genes: bthv:CQJ30_17510 or erd:G7062_02740 or ciu:G4D55_01430 or acac:EYQ97_00605 or ciu:G4D55_04135 or ciu:G4D55_12005

2. Phosphofructokinase, EC 2.7.1.11
   ATP + D-fructose-6-phosphate <=> ADP + H+ + D-fructose-1,6-bisphosphate  (cytosol)
   Genes: aarg:Aargi30884_02960

3. L-glutamate:coenzyme F420-0 ligase (GDP-forming), EC 6.3.2.31
   10-[(2S,3S,4R)-5-{[(1S)-1-carboxylatoethyl phosphonato]oxy}-2,3,4-trihydroxypentyl]-8-hydroxy- 2,4-dioxo-2H,3H,4H,10H-pyrimido[4,5-b]quinolin-3-ide + L-Glutamate + GTP => Coenzyme F420-1 + Phosphate + GDP + H+  (cytosol)
   Genes: kbs:EPA93_18905

4. L-glutamate:coenzyme F420-1 ligase (GDP-forming), EC 6.3.2.34
   Coenzyme F420-1 + L-Glutamate + GTP => Coenzyme F420 + Phosphate + GDP + H+  (cytosol)
   Genes: kbs:EPA93_18905

5. rxn07849, EC 1.2.99.5
   Formylmethanofuran + H2O <=> Formate + Methanofuran  (cytosol)
   Genes: harc:HARCEL1_00445 or mhi:Mhar_0798

6. Formate dehydrogenase (NADP+), EC 1.17.1.10, 1.2.1.43
   NADP + Formate => NADPH + CO2  (cytosol)
   Genes: dat:HRM2_32120

7. D-Arabino-Hex-3-Ulose-6-Phosphate Isomerase, EC 5.3.1.27
   D-arabino-6-Phospho-hex-3-ulose <=> D-fructose-6-phosphate  (cytosol)
   Genes: metz:METMT2_0042

8. 5,10-methylenetetrahydromethanopterin:glycine hydroxymethyltransferase, EC 2.1.2.-, 2.1.2.1
   H4MPT + L-Serine <=> 5,10-Methylenetetrahydromethanopterin + H2O + Glycine  (cytosol)
   Genes: ciu:G4D55_01140

Subsystem: Methane metabolism